filtered-Reactions.tbl (DriesClose/Validation-PaRMMoSaHN): sucrose degradation II (sucrose synthase)
Organism: an organism or community that the file does not name
8 reactions and 4 genes.

1. UTP:alpha-D-glucose-1-phosphate uridylyltransferase, EC 2.7.7.64, 2.7.7.9
   UTP + Glucose-1-phosphate ⇌ PPi + UDP-glucose  (cytosol)
   Genes: MAHDIM_07615

2. ATP:D-fructose 6-phosphotransferase, EC 2.7.1.4
   ATP + D-Fructose → H+ + ADP + D-fructose-6-phosphate  (cytosol)
   Genes: MAHDIM_03950 or MAHDIM_08080

3. D-glucose-6-phosphate aldose-ketose-isomerase, EC 5.3.1.9
   D-glucose-6-phosphate ⇌ D-fructose-6-phosphate  (cytosol)
   Genes: MAHDIM_12300

4. beta-D-Glucose 6-phosphate ketol-isomerase, EC 5.3.1.9
   beta-D-Glucose 6-phosphate ⇌ D-fructose-6-phosphate  (cytosol)
   Genes: MAHDIM_12300

5. alpha-D-Glucose 6-phosphate ketol-isomerase, EC 5.3.1.9
   D-glucose-6-phosphate ⇌ beta-D-Glucose 6-phosphate  (cytosol)
   Genes: MAHDIM_12300

6. ATP:D-fructose 6-phosphotransferase, EC 2.7.1.4
   ATP + D-Fructose → H+ + ADP + 6-O-phosphonato-beta-D-fructofuranose  (cytosol)
   Genes: MAHDIM_03950 or MAHDIM_08080

7. alpha-D-Glucose 6-phosphate ketol-isomerase, EC 5.3.1.9
   6-O-phosphonato-alpha-D-glucopyranose ⇌ 6-O-phosphonato-beta-D-fructofuranose  (cytosol)
   Genes: MAHDIM_12300

8. ATP:D-fructose 6-phosphotransferase, EC 2.7.1.4
   ATP + FRUCTOSE → H+ + ADP + 6-O-phosphonato-beta-D-fructofuranose  (cytosol)
   Genes: MAHDIM_03950 or MAHDIM_08080